Organism: Homo sapiens
Category: Metabolite Pathway / Metabolic

Reactions
1. NADH + Dihydroxyacetone phosphate + Hydrogen Ion => NAD + Glycerol 3-phosphate; enzyme: Glycerol-3-phosphate dehydrogenase [NAD(+)], cytoplasmic (GPD1)
2. alpha-Linolenoyl-CoA + Glycerol 3-phosphate => Coenzyme A + LPA(18:3(9Z,12Z,15Z)/0:0); enzyme: Glycerol-3-phosphate acyltransferase 1, mitochondrial (GPAM)
3. Stearoyl-CoA + LPA(18:3(9Z,12Z,15Z)/0:0) => Coenzyme A + PA(18:3(9Z,12Z,15Z)/18:0); enzyme: 1-acyl-sn-glycerol-3-phosphate acyltransferase alpha (AGPAT1)
4. Water + PA(18:3(9Z,12Z,15Z)/18:0) => DG(18:3(9Z,12Z,15Z)/18:0/0:0) + Phosphate; enzyme: Phosphatidate phosphatase LPIN1 (LPIN1)
5. DG(18:3(9Z,12Z,15Z)/18:0/0:0) + Stearidonoyl-CoA => Coenzyme A + TG(18:3(9Z,12Z,15Z)/18:0/18:4(6Z,9Z,12Z,15Z)); enzyme: Diacylglycerol O-acyltransferase 1 (DGAT1)

Linked pathways
Glycolysis via Dihydroxyacetone phosphate

Proteins
Glycerol-3-phosphate acyltransferase 1, mitochondrial (GPAM, Q9HCL2); Glycerol-3-phosphate dehydrogenase [NAD(+)], cytoplasmic (GPD1, P21695); 1-acyl-sn-glycerol-3-phosphate acyltransferase alpha (AGPAT1, Q99943); Diacylglycerol O-acyltransferase 1 (DGAT1, O75907); Phosphatidate phosphatase LPIN1 (LPIN1, Q14693)

Metabolites
Coenzyme A; DG(18:3(9Z,12Z,15Z)/18:0/0:0); Dihydroxyacetone phosphate; Glycerol 3-phosphate; Hydrogen Ion; LPA(18:3(9Z,12Z,15Z)/0:0); NAD; NADH; PA(18:3(9Z,12Z,15Z)/18:0); Phosphate; Stearidonoyl-CoA; Stearoyl-CoA; TG(18:3(9Z,12Z,15Z)/18:0/18:4(6Z,9Z,12Z,15Z)); Water; alpha-Linolenoyl-CoA

Description
A triglyceride (TG, triacylglycerol, TAG, or triacylglyceride) is an ester derived from glycerol and three fatty acids. Triglycerides are the main constituents of body fat in humans and other animals, as well as vegetable fat. They are also present in the blood to enable the bidirectional transference of adipose fat and blood glucose from the liver, and are a major component of human skin oils. (Wikipedia) De novo biosynthesis of triglycerides is also known as the phosphatidic acid pathway, and it is mainly associated with the liver and adipose tissue. All membrane-localized enzymes are coloured dark green in the image. First, dihydroxyacetone phosphate (or glycerone phosphate) from glycolysis is used by the cytosolic enzyme glycerol-3-phosphate dehydrogenase [NAD(+)] to synthesize sn-glycerol 3-phosphate. Second, the mitochondrial outer membrane enzyme glycerol-3-phosphate acyltransferase esterifies an acyl-group to the sn-1 position of sn-glycerol 3-phosphate to form 1-acyl-sn-glycerol 3-phosphate (lysophosphatidic acid or LPA). The next three steps are localized to the endoplasmic reticulum membrane. The enzyme 1-acyl-sn-glycerol-3-phosphate acyltransferase converts LPA into phosphatidic acid (1,2-diacyl-sn-glycerol 3-phosphate) by esterifying an acyl-group to the sn-2 position of the glycerol backbone. Next, magnesium-dependent phosphatidate phosphatase catalyzes the conversion of phosphatidic acid into diacylglycerol. Last, the enzyme diacylglycerol O-acyltransferase synthesizes triacylglycerol from diacylglycerol and a fatty acyl-CoA.

References
PMID 18238778, PMID 21873652, PMID 16214399, PMID 8944226, PMID 24549054, PMID 7772607, PMID 14702039, PMID 17974005

Pathway: De Novo Triacylglycerol Biosynthesis TG(18:3(9Z,12Z,15Z)/18:0/18:4(6Z,9Z,12Z,15Z)) (SMP0025640, PW026515)